Exchange and demand reactions in Borrelia hermsii DAH
Subsystem of 314723.4 (emmamglass/PATHGENN), a genome-scale metabolic model of Borrelia hermsii DAH. It holds 57 reactions.

Boundary reactions, extracellular, both ways: PQQH2; Fe2+; Cytidine; Oxalate; K+; 3-Oxalomalate; Thiamin; Cl-; L-Threonine; Sulfate; Adenosine; Formate; L-Tryptophan; Mn2+; methanesulfonate; Pyridoxol; L-Proline; L-Tyrosine; L-Phenylalanine; Ca2+; Citrulline; Nicotinamide; L-Histidine; L-Glutamate; PAN; Co2+; L-Alanine; L-Valine; L-Asparagine; Mg; Nitrate; Folate; Fumarate; L-Leucine; BIOT; Deoxycytidine; D-Fructose; Deoxyadenosine; Oxaloacetate; Riboflavin; L-Methionine; Na+; L-Cysteine; Phosphate; H+; GLCN; H2O; L-Arginine; L-Aspartate; L-Glutamine; Glycine; L-Isoleucine; L-Lysine; L-Serine; D-Glucose; Lignoceroyl-CoA.
Boundary reactions, cytosol, leaves the system: Biomass.